Glycine, serine and threonine metabolism in Massilia sp. WF1
Subsystem of 1406431.0 (lanl/friendlyNets), a genome-scale metabolic model of Massilia sp. WF1. It holds 25 reactions and 39 genes.
The model file names no subsystems; reactions are grouped by the subsystem or pathway that their identifiers have in BiGG, VMH, KEGG or MetaCyc, so a group may be only a fragment of its pathway.

- ATP + L-Aspartate <-> 4-Phospho-L-aspartate + ADP in the cytosol. ATP:L-aspartate 4-phosphotransferase (EC 2.7.2.4), encoded by WP_047822321.1.
- NADPH + H+ + 4-Phospho-L-aspartate -> NADP + Phosphate + L-Aspartate4-semialdehyde in the cytosol. L-Aspartate-4-semialdehyde:NADP+ oxidoreductase (phosphorylating) (EC 1.2.1.11), encoded by WP_082439713.1.
- L-Homoserine + NAD <-> NADH + H+ + L-Aspartate4-semialdehyde in the cytosol. L-Homoserine:NAD+ oxidoreductase (EC 1.1.1.3), encoded by WP_197416474.1 or WP_197416473.1 or WP_047823914.1.
- NADP + L-Homoserine <-> NADPH + H+ + L-Aspartate4-semialdehyde in the cytosol. L-Homoserine:NADP+ oxidoreductase (EC 1.1.1.3), encoded by WP_197416474.1 or WP_197416473.1 or WP_047823914.1.
- Glycerate + ATP -> 3-Phosphoglycerate + ADP + H+ in the cytosol. ATP:(R)-glycerate 3-phosphotransferase (EC 2.7.1.31), encoded by WP_052233347.1 or WP_047825621.1.
- NAD + 3-Phosphoglycerate <-> 3-Phosphonooxypyruvate + NADH + H+ in the cytosol. 3-Phospho-D-glycerate:NAD+ 2-oxidoreductase (EC 1.1.1.95), encoded by WP_047826805.1 or WP_047822738.1 or WP_047824248.1 or WP_047826514.1 or WP_047821239.1 or WP_047822423.1 or WP_047825505.1 or WP_047824311.1.
- 2-Oxoglutarate + phosphoserine <-> L-Glutamate + 3-Phosphonooxypyruvate in the cytosol. 3-Phosphoserine:2-oxoglutarate aminotransferase (EC 2.6.1.52), encoded by WP_047823437.1.
- ATP + L-Homoserine -> O-Phospho-L-homoserine + ADP + H+ in the cytosol. ATP:L-homoserine O-phosphotransferase (EC 2.7.1.39), encoded by WP_052233580.1.
- H2O + O-Phospho-L-homoserine -> Phosphate + L-Threonine in the cytosol. O-phospho-L-homoserine phosphate-lyase (adding water;L-threonine-forming) (EC 4.2.3.1, 4.2.99.2), encoded by WP_047825054.1.
- L-Threonine -> 2-Oxobutyrate + NH3 in the cytosol. L-threonine ammonia-lyase (2-oxobutanoate-forming) (EC 4.3.1.19), encoded by WP_257791522.1.
- NAD + L-Threonine <-> NADH + H+ + L-2-Amino-acetoacetate in the cytosol. L-Threonine:NAD+ oxidoreductase (EC 1.1.1.103), encoded by WP_197416442.1.
- L-Threonine <-> Glycine + Acetaldehyde in the cytosol. L-threonine acetaldehyde-lyase (glycine-forming) (EC 4.1.2.5), encoded by WP_047825938.1 or WP_047826314.1.
- H2O + Glycine + 5-10-Methylenetetrahydrofolate <-> Tetrahydrofolate + L-Serine in the cytosol. 5,10-Methylenetetrahydrofolate:glycine hydroxymethyltransferase (EC 2.1.2.1), encoded by WP_047823005.1.
- L-Serine -> Pyruvate + NH3 in the cytosol. L-serine ammonia-lyase (EC 4.2.1.13, 4.3.1.17, 4.3.1.19), encoded by (WP_047825053.1 and WP_047825053.1) or WP_257791522.1.
- L-Serine + Indoleglycerol phosphate -> H2O + L-Tryptophan + Glyceraldehyde3-phosphate in the cytosol. L-serine hydro-lyase [adding 1-C-(indol-3-yl)glycerol 3-phosphate; L-tryptophan and glyceraldehyde-3-phosphate-forming] (EC 4.2.1.20), encoded by WP_047823864.1 and WP_047823866.1.
- L-Serine + Homocysteine <-> (2R)-2-azaniumyl-4-{[(2R)-2-azaniumyl-2-carboxylatoethyl]sulfanyl}butanoate + H2O in the cytosol. L-serine hydro-lyase (adding homocysteine; L-cystathionine-forming) (EC 4.2.1.22), encoded by WP_229411176.1.
- Tetrahydrofolate + S-Aminomethyldihydrolipoylprotein -> NH3 + 5-10-Methylenetetrahydrofolate + Dihydrolipolprotein in the cytosol. S-aminomethyldihydrolipoylprotein:(6S)-tetrahydrofolate aminomethyltransferase (ammonia-forming) (EC 2.1.2.10), encoded by WP_047826406.1 and WP_047826407.1.
- Dihydrolipolprotein + NAD <-> Lipoylprotein + NADH + H+ in the cytosol. dihydrolipoylprotein:NAD+ oxidoreductase (EC 1.8.1.4), encoded by WP_047821999.1.
- Glycine + H+ + Lipoylprotein -> S-Aminomethyldihydrolipoylprotein + CO2 in the cytosol. glycine:lipoylprotein oxidoreductase (decarboxylating and acceptor-aminomethylating) (EC 1.4.4.2), encoded by WP_047826405.1.
- L-Allothreonine <-> Glycine + Acetaldehyde in the cytosol. L-Allothreonine acetaldehyde-lyase (EC 4.1.2.48, 4.1.2.49, 4.1.2.5), encoded by WP_047825938.1 or WP_047826314.1.
- Acetyl-CoA + Glycine -> CoA + L-2-Amino-acetoacetate in the cytosol. Acetyl-CoA:glycine C-acetyltransferase (EC 2.3.1.29), encoded by WP_109370406.1.
- phosphoserine + H2O -> Phosphate + L-Serine in the cytosol. O-phospho-L-serine phosphohydrolase (EC 3.1.3.3), encoded by WP_047825604.1 or WP_047825828.1.
- H2O + Cystathionine -> NH3 + L-Cysteine + 2-Oxobutyrate in the cytosol. L-cystathionine cysteine-lyase (deaminating; 2-oxobutanoate-forming) (EC 4.4.1.1), encoded by WP_047823206.1.
- D-Serine -> NH3 + Pyruvate in the cytosol. D-serine ammonia-lyase (EC 4.3.1.18), encoded by WP_052234289.1.
- NAD + Choline <-> Betaine aldehyde + NADH + H+ in the cytosol. choline dehydrogenase (EC 1.1.1.1), encoded by WP_229411164.1 or WP_047826165.1 or WP_052233239.1.

Genes: WP_047825053.1, WP_257791522.1, WP_047821999.1, WP_047822321.1, WP_052233347.1, WP_047825621.1, WP_047823005.1, WP_197416474.1, WP_197416473.1, WP_047823914.1, WP_082439713.1, WP_052233580.1, WP_047825604.1, WP_047825828.1, WP_047825054.1, WP_047826405.1, WP_047826805.1, WP_047822738.1, WP_047824248.1, WP_047826514.1, WP_047821239.1, WP_047822423.1, WP_047825505.1, WP_047824311.1, WP_047826406.1, WP_047826407.1, WP_197416442.1, WP_047823206.1, WP_052234289.1, WP_047825938.1, WP_047826314.1, WP_229411164.1, WP_047826165.1, WP_052233239.1, WP_047823864.1, WP_047823866.1, WP_109370406.1, WP_047823437.1, WP_229411176.1